One subsystem of blankName (saracardoso/Metabolic_Models), a genome-scale metabolic model of Homo sapiens: 39 reactions and 38 genes.

- H+ + linoleoyl-CoA + NADPH + O2 -> gamma-linolenoyl-CoA + 2 H2O + NADP+ in the cytosol. MAR02368 (EC 1.14.19.3), encoded by FADS2 or FADS1 or FADS3. KEGG R03814; MetaNetX MNXR108447. Closed in the default model.
- gamma-linolenoyl-CoA + H+ + malonyl-CoA -> 3-oxo-dihomo-gamma-linolenoyl-CoA + CO2 + CoA in the cytosol. MAR02371 (EC 2.3.1.199), encoded by ELOVL5 or ELOVL1 or ELOVL4 or ELOVL3 or ELOVL7 or ELOVL6 or ELOVL2. PMID 10970790, 10970790. MetaNetX MNXR103788.
- 3-oxo-dihomo-gamma-linolenoyl-CoA + H+ + NADPH -> 3(S)-hydroxy-dihomo-gamma-linolenoyl-CoA + NADP+ in the cytosol. MAR02374, no gene assigned.
- 3(S)-hydroxy-dihomo-gamma-linolenoyl-CoA -> H2O + trans-2-cis,cis,cis-8,11,14-eicosatetraenoyl-CoA in the cytosol. MAR02376, no gene assigned.
- H+ + NADPH + trans-2-cis,cis,cis-8,11,14-eicosatetraenoyl-CoA -> dihomo-gamma-linolenoyl-CoA + NADP+ in the cytosol. MAR02378 (EC 1.3.1.93), encoded by TECR or TECRL. PMID 10970790, 10970790. MetaNetX MNXR103789.
- dihomo-gamma-linolenoyl-CoA + H+ + NADPH + O2 -> arachidonyl-CoA + 2 H2O + NADP+ in the cytosol. MAR02380 (EC 1.14.19.-), encoded by FADS2 or FADS1 or FADS3. Closed in the default model.
- arachidonyl-CoA + H+ + malonyl-CoA -> 3-oxo-docosa-7,10,13,16-all-cis-tetraenoyl-CoA + CO2 + CoA in the cytosol. MAR02383 (EC 2.3.1.199), encoded by ELOVL5 or ELOVL1 or ELOVL4 or ELOVL3 or ELOVL7 or ELOVL6 or ELOVL2. PMID 10970790, 10970790. MetaNetX MNXR103807, MNXR119827.
- 3-oxo-docosa-7,10,13,16-all-cis-tetraenoyl-CoA + H+ + NADPH -> 3(S)-hydroxy-docosa-7,10,13,16-all-cis-tetraenoyl-CoA + NADP+ in the cytosol. MAR02387 (EC 1.1.1.330), encoded by HSD17B12. PMID 10970790, 10970790. MetaNetX MNXR103808.
- 3(S)-hydroxy-docosa-7,10,13,16-all-cis-tetraenoyl-CoA -> (2E,7Z,10Z,13Z,16Z)-docosapentaenoyl-CoA + H2O in the cytosol. MAR02389 (EC 4.2.1.134), encoded by HACD3 or HIGD2A or HACD1 or HACD4 or HACD2. PMID 10970790, 10970790. MetaNetX MNXR103809.
- (2E,7Z,10Z,13Z,16Z)-docosapentaenoyl-CoA + H+ + NADPH -> (7Z,10Z,13Z,16Z)-docosatetraenoyl-CoA + NADP+ in the cytosol. MAR02391, no gene assigned. Rhea 39332, 39331.
- (7Z,10Z,13Z,16Z)-docosatetraenoyl-CoA + H+ + NADPH + O2 -> (4Z,7Z,10Z,13Z,16Z)-docosapentaenoyl-CoA + 2 H2O + NADP+ in the cytosol. MAR02393, no gene assigned. Closed in the default model.
- (7Z,10Z,13Z,16Z)-docosatetraenoyl-CoA + H+ + malonyl-CoA -> 3-oxo-tetracosa-9,12,15,18-all-cis-tetraenoyl-CoA + CO2 + CoA in the cytosol. MAR02395 (EC 2.3.1.199), encoded by ELOVL5 or ELOVL1 or ELOVL4 or ELOVL3 or ELOVL7 or ELOVL6 or ELOVL2.
- 3-oxo-tetracosa-9,12,15,18-all-cis-tetraenoyl-CoA + H+ + NADPH -> 3(S)-hydroxy-tetracosa-12,15,18,21-all-cis-tetraenoyl-CoA + NADP+ in the cytosol. MAR02397 (EC 1.1.1.330), encoded by HSD17B12. PMID 10970790, 10970790. MetaNetX MNXR103810.
- 3(S)-hydroxy-tetracosa-12,15,18,21-all-cis-tetraenoyl-CoA -> 2-trans-9,12,15,18-all-cis-tetracosapentaenoyl-CoA + H2O in the cytosol. MAR02399 (EC 4.2.1.134), encoded by HACD3 or HIGD2A or HACD1 or HACD4 or HACD2. PMID 10970790, 10970790. MetaNetX MNXR103811.
- 2-trans-9,12,15,18-all-cis-tetracosapentaenoyl-CoA + H+ + NADPH -> (9Z,12Z,15Z,18Z)-tetracosatetraenoyl-CoA + NADP+ in the cytosol. MAR02401 (EC 1.3.1.93), encoded by TECR or TECRL. PMID 10970790, 10970790. MetaNetX MNXR103806.
- (9Z,12Z,15Z,18Z)-tetracosatetraenoyl-CoA + H+ + NADPH + O2 -> (6Z,9Z,12Z,15Z,18Z)-tetracosapentaenoyl-CoA + 2 H2O + NADP+ in the cytosol. MAR02403, no gene assigned.
- dihomo-gamma-linolenoyl-CoA + H+ + malonyl-CoA -> 3-oxo-docosa-cis,cis,cis-10,13,16-trienoyl-CoA + CO2 + CoA in the cytosol. MAR02415 (EC 2.3.1.199), encoded by ELOVL5 or ELOVL1 or ELOVL4 or ELOVL3 or ELOVL7 or ELOVL6 or ELOVL2. PMID 10970790, 10970790. MetaNetX MNXR103816.
- 3-oxo-docosa-cis,cis,cis-10,13,16-trienoyl-CoA + H+ + NADPH -> 3(S)-hydroxy-10,13,16-all-cis-docosatrienoyl-CoA + NADP+ in the cytosol. MAR02417 (EC 1.1.1.330), encoded by HSD17B12. PMID 10970790, 10970790. MetaNetX MNXR103817.
- 3(S)-hydroxy-10,13,16-all-cis-docosatrienoyl-CoA -> H2O + trans,cis,cis,cis-2,10,13,16-docosatetraenoyl-CoA in the cytosol. MAR02419 (EC 4.2.1.134), encoded by HACD3 or HIGD2A or HACD1 or HACD4 or HACD2. PMID 10970790, 10970790. MetaNetX MNXR103818.
- H+ + NADPH + trans,cis,cis,cis-2,10,13,16-docosatetraenoyl-CoA -> 10,13,16-docosatrienoyl-CoA + NADP+ in the cytosol. MAR02421 (EC 1.3.1.93), encoded by TECR or TECRL. PMID 10970790, 10970790. MetaNetX MNXR103819.
- (6Z,9Z,12Z,15Z,18Z)-tetracosapentaenoyl-CoA + O2 -> H2O2 + trans-2-all-cis-6,9,12,15,18-tetracosahexaenoyl-CoA in the peroxisome. MAR02408 (EC 1.3.3.6), encoded by ACOX3 or ACOX1. PMID 11734209, 11734209.
- H2O + trans-2-all-cis-6,9,12,15,18-tetracosahexaenoyl-CoA -> 3(S)-hydroxy-tetracosa-6,9,12,15,18-all-cis-pentaenoyl-CoA in the peroxisome. MAR02409 (EC 4.2.1.17), encoded by HADHA and EHHADH and ECI1 and ECI2. PMID 11734209, 11734209.
- 3(S)-hydroxy-tetracosa-6,9,12,15,18-all-cis-pentaenoyl-CoA + NAD+ -> 3-oxo-all-cis-6,9,12,15,18-tetracosapentaenoyl-CoA + H+ + NADH in the peroxisome. MAR02410 (EC 1.1.1.35, 1.1.1.211), encoded by ACAA1 and EHHADH and HSD17B4. PMID 11734209, 11734209.
- 3-oxo-all-cis-6,9,12,15,18-tetracosapentaenoyl-CoA + CoA -> (4Z,7Z,10Z,13Z,16Z)-docosapentaenoyl-CoA + acetyl-CoA in the peroxisome. MAR02411 (EC 2.3.1.16), encoded by ACAA1 and MYO5B. PMID 11734209, 11734209. KEGG R07953.
- H+ + linoleoyl-CoA + malonyl-CoA -> 3-oxoeicosa-cis,cis-11,14-dienoyl-CoA + CO2 + CoA in the cytosol. MAR02423 (EC 2.3.1.199), encoded by ELOVL5 or ELOVL1 or ELOVL4 or ELOVL3 or ELOVL7 or ELOVL6 or ELOVL2. PMID 10970790, 10970790. MetaNetX MNXR103812.
- 3-oxoeicosa-cis,cis-11,14-dienoyl-CoA + H+ + NADPH -> (3S)-hydroxy-eicosa-cis,cis-11,14-dienoyl-CoA + NADP+ in the cytosol. MAR02426 (EC 1.1.1.330), encoded by HSD17B12. PMID 10970790, 10970790. MetaNetX MNXR103813.
- (3S)-hydroxy-eicosa-cis,cis-11,14-dienoyl-CoA -> H2O + trans,cis,cis-2,11,14-eicosatrienoyl-CoA in the cytosol. MAR02428 (EC 4.2.1.134), encoded by HACD3 or HIGD2A or HACD1 or HACD4 or HACD2. PMID 10970790, 10970790. MetaNetX MNXR103814.
- H+ + NADPH + trans,cis,cis-2,11,14-eicosatrienoyl-CoA -> (11Z,14Z)-eicosadienoyl-CoA + NADP+ in the cytosol. MAR02430 (EC 1.3.1.93), encoded by TECR or TECRL. PMID 10970790, 10970790. MetaNetX MNXR103815.
- (11Z,14Z)-eicosadienoyl-CoA + H+ + malonyl-CoA -> 3-oxodocasa-cis,cis-13,16-dienoyl-CoA + CO2 + CoA in the cytosol. MAR02433 (EC 2.3.1.199), encoded by ELOVL5 or ELOVL1 or ELOVL4 or ELOVL3 or ELOVL7 or ELOVL6 or ELOVL2. PMID 10970790, 10970790. MetaNetX MNXR103812.
- 3-oxodocasa-cis,cis-13,16-dienoyl-CoA + H+ + NADPH -> (3S)-hydroxy-docasa-cis,cis-13,16-dienoyl-CoA + NADP+ in the cytosol. MAR02434 (EC 1.1.1.330), encoded by HSD17B12. PMID 10970790, 10970790. MetaNetX MNXR103813.
- (3S)-hydroxy-docasa-cis,cis-13,16-dienoyl-CoA -> H2O + trans,cis,cis-2,13,16-docasatrienoyl-CoA in the cytosol. MAR02435 (EC 4.2.1.134), encoded by HACD3 or HIGD2A or HACD1 or HACD4 or HACD2. PMID 10970790, 10970790. MetaNetX MNXR103814.
- H+ + NADPH + trans,cis,cis-2,13,16-docasatrienoyl-CoA -> (13Z,16Z)-docosadienoyl-CoA + NADP+ in the cytosol. MAR02436 (EC 1.3.1.93), encoded by TECR or TECRL. PMID 10970790, 10970790. MetaNetX MNXR103815.
- FAD + gamma-linolenoyl-CoA -> (2E,6Z,9Z,12Z)-octadecatetraenoyl-CoA + FADH2 in the mitochondria. MAR03452 (EC 1.3.8.7, 1.3.8.8, 1.3.8.9, 1.3.99.-), encoded by ACADVL or ACADL or ACADM or ACAD9. PMID 10407780, 7775433.
- (2E,6Z,9Z,12Z)-octadecatetraenoyl-CoA + H2O -> 3(S)-hydroxy-(6Z,9Z,12Z)-octadecatrienoyl-CoA in the mitochondria. MAR03453 (EC 4.2.1.17), encoded by HADHA and EHHADH and ECHS1. PMID 10407780, 7775433.
- 3(S)-hydroxy-(6Z,9Z,12Z)-octadecatrienoyl-CoA + NAD+ <-> 3-oxo-(6Z,9Z,12Z)-octadecatrienoyl-CoA + H+ + NADH in the mitochondria. MAR03454 (EC 1.1.1.35, 1.1.1.211), encoded by HSD17B10 and HADHA and HADH. PMID 10407780, 7775433.
- (4Z,7Z,10Z)-hexadecatrienoyl-CoA + acetyl-CoA <-> 3-oxo-(6Z,9Z,12Z)-octadecatrienoyl-CoA + CoA in the mitochondria. MAR03455 (EC 2.3.1.16, 1.1.1.211), encoded by HADHA and HADHB and ACAA2. PMID 10407780, 7775433.
- (4Z,7Z,10Z)-hexadecatrienoyl-CoA + O2 -> (2E,4Z,7Z,10Z)-hexadecatetraenoyl-CoA + H2O2 in the mitochondria. MAR03456 (EC 1.3.8.7, 1.3.8.8, 1.3.8.9, 1.3.99.-), encoded by ACADVL or ACADL or ACADM or ACAD9. PMID 10407780, 7775433.
- (2E,4Z,7Z,10Z)-hexadecatetraenoyl-CoA + H+ + NADPH <-> (3Z,7Z,10Z)-hexadecatrienoyl-CoA + NADP+ in the mitochondria. MAR03457 (EC 1.3.1.34), encoded by DECR1 or DECR2. PMID 10407780, 7775433.
- (3Z,7Z,10Z)-hexadecatrienoyl-CoA -> trans,cis,cis-2,7,10-hexadecatrienoyl-CoA in the mitochondria. MAR03458 (EC 5.3.3.8), encoded by ECI1 or ECI2. PMID 10407780, 7775433.

Genes: FADS2, FADS1, FADS3, ELOVL5, ELOVL1, ELOVL4, ELOVL3, ELOVL7, ELOVL6, ELOVL2, TECR, TECRL, HSD17B12, HACD3, HIGD2A, HACD1, HACD4, HACD2, ACOX3, ACOX1, HADHA, EHHADH, ECI1, ECI2, ACAA1, HSD17B4, MYO5B, ACADVL, ACADL, ACADM, ACAD9, ECHS1, HSD17B10, HADH, HADHB, ACAA2, DECR1, DECR2

Subsystem: Omega-6 fatty acid metabolism